AAA023J06 (celawson87/reverseEcology), a genome-scale metabolic model of an organism or community that the file does not name: subsystems with one or two reactions
The model file names no subsystems; reactions are grouped by the subsystem or pathway that their identifiers have in BiGG, VMH, KEGG or MetaCyc, so a group may be only a fragment of its pathway.

Lysine degradation
1. Butanoyl-CoA:(acceptor) 2,3-oxidoreductase (rxn00868_c), EC 1.3.1.44, 1.3.8.1
   Crotonyl-CoA + H+ + NADH => Butyryl-CoA + NAD  (cytosol)
   Genes: AAA023J06_CDS_863 or AAA023J06_CDS_1371

L-idonate degradation
1. L-Idonate:NADP oxidoreductase (rxn03954_c), EC 1.1.1.128, 1.1.1.264
   L-Idonate + NADP <=> NADPH + H+ + 5-Dehydrogluconate  (cytosol)
   Genes: AAA023J06_CDS_822
2. L-Idonate:NAD oxidoreductase (rxn03953_c), EC 1.1.1.264, 1.1.1.366
   L-Idonate + NAD <=> H+ + NADH + 5-Dehydrogluconate  (cytosol)
   Genes: AAA023J06_CDS_822

D-Glutamine and D-glutamate metabolism
1. UDP-N-acetylmuramoyl-L-alanine:D-glutamate ligase(ADP-forming) (rxn02008_c), EC 6.3.2.9
   D-Glutamate + ATP + UDP-N-acetylmuramoyl-L-alanine => UDP-N-acetylmuramoyl-L-alanyl-D-glutamate + Phosphate + H+ + ADP  (cytosol)
   Genes: AAA023J06_CDS_1075

Tyrosine metabolism
1. Tyramine:oxygen oxidoreductase(deaminating)(flavin-containing) (rxn01715_c), EC 1.4.3.21, 1.4.3.4, 1.4.3.6
   H2O + O2 + Tyramine => NH3 + H2O2 + 4-Hydroxyphenylacetaldehyde  (cytosol)
   Genes: AAA023J06_CDS_876

Pyruvate metabolism
1. (S)-Malate:NADP+ oxidoreductase(oxaloacetate-decarboxylating) (rxn00161_c), EC 1.1.1.40
   L-Malate + NADP => NADPH + Pyruvate + CO2  (cytosol)
   Genes: AAA023J06_CDS_1470

Butanoate metabolism
1. Acetoacetate:CoA ligase (AMP-forming) (rxn00988_c), EC 6.2.1.16
   Acetoacetate + CoA + ATP + H+ => AMP + PPi + Acetoacetyl-CoA  (cytosol)
   Genes: AAA023J06_CDS_1265 and unknown gene

Glutathione metabolism
1. membrane alanyl aminopeptidase (rxn00650_c), EC 3.4.11.1, 3.4.11.2, 3.4.11.23
   Cys-Gly + H2O <=> L-Cysteine + Glycine  (cytosol)
   Genes: AAA023J06_CDS_1207 or AAA023J06_CDS_1466

Porphyrin and chlorophyll metabolism
1. (S)-4-Amino-5-oxopentanoate 4,5-aminomutase (rxn01629_c), EC 5.4.3.8
   5-Aminolevulinate <=> L-Glutamate1-semialdehyde  (cytosol)
   Genes: AAA023J06_CDS_1125
2. L-Glutamate:tRNA(Glu) ligase (AMP-forming) (rxn06937_c), EC 6.1.1.17, 6.1.1.24
   L-Glutamate + ATP + H+ + tRNA-Glu => L-Glutamyl-tRNA-Glu + AMP + PPi  (cytosol)
   Genes: AAA023J06_CDS_1450 or AAA023J06_CDS_1480

Carbon fixation in photosynthetic organisms
1. D-Fructose 6-phosphate:D-glyceraldehyde-3-phosphate glycolaldehyde (rxn00785_c), EC 2.2.1.1
   D-fructose-6-phosphate + Glyceraldehyde3-phosphate <=> D-Xylulose5-phosphate + D-Erythrose4-phosphate  (cytosol)
   Genes: (AAA023J06_CDS_1045 or AAA023J06_CDS_1043) or AAA023J06_CDS_1277 or AAA023J06_CDS_1275

Ascorbate and aldarate metabolism
1. L-Arabinonate hydro-lyase (rxn01828_c), EC 4.2.1.25
   L-Arabinonate => 2-Dehydro-3-deoxy-L-pentonate + H2O  (cytosol)
   Genes: AAA023J06_CDS_964

long-chain fatty acid activation
1. fatty-acid--CoA ligase (octadecanoate) (rxn09449_c), EC 6.2.1.3
   ocdca + ATP + H+ + CoA => strcoa + PPi + AMP  (cytosol)
   Genes: AAA023J06_CDS_1265
2. fatty-acid--CoA ligase (tetradecanoate) (rxn05736_c), EC 6.2.1.3
   Myristic acid + CoA + ATP + H+ => AMP + Myristoyl-CoA + PPi  (cytosol)
   Genes: AAA023J06_CDS_1265

Folate biosynthesis
1. chorismate:L-glutamine aminotransferase (rxn01257_c), EC 2.6.1.85
   Chorismate + L-Glutamine <=> L-Glutamate + ADC  (cytosol)
   Genes: AAA023J06_CDS_802 or AAA023J06_CDS_802

Starch and sucrose metabolism
1. alpha-D-Glucoside glucohydrolase (rxn00022_c), EC 3.2.1.20
   Maltose + H2O => 2 D-Glucose  (cytosol)
   Genes: AAA023J06_CDS_1213 or AAA023J06_CDS_1079

Thiamine metabolism
1. ATP:thiamin-phosphate phosphotransferase (rxn00438_c), EC 2.7.4.16
   ATP + Thiamine phosphate <=> ADP + TPP  (cytosol)
   Genes: AAA023J06_CDS_929

Tryptophan metabolism
1. 3-Hydroxy-L-kynurenine hydrolase (rxn01930_c), EC 3.7.1.3
   3-Hydroxy-L-kynurenine + H2O => H+ + L-Alanine + 3-Hydroxyanthranilate  (cytosol)
   Genes: AAA023J06_CDS_1117
2. L-tryptophan:oxygen 2,3-oxidoreductase (decyclizing) (rxn00478_c), EC 1.13.11.11, 1.13.11.52
   L-Tryptophan + O2 => N-Formylkynurenine  (cytosol)
   Genes: AAA023J06_CDS_1118

aerobic respiration I (cytochrome c)
1. succinate dehydrogenase (irreversible) (rxn09272_c), EC 1.3.5.1, 1.3.99.1
   Ubiquinone-8 + Succinate <=> Ubiquinol-8 + Fumarate  (cytosol)
   Genes: ((AAA023J06_CDS_811 or AAA023J06_CDS_817) and AAA023J06_CDS_810) or AAA023J06_CDS_810

Carbon fixation pathways in prokaryotes
1. Succinate:(acceptor) oxidoreductase (rxn00288_c), EC 1.3.99.1
   FADH2 + Fumarate => Succinate + FAD  (cytosol)
   Genes: (AAA023J06_CDS_811 or AAA023J06_CDS_817) and unknown gene and AAA023J06_CDS_810

(aminomethyl)phosphonate degradation
1. Pyrophosphate phosphohydrolase (rxn00001_c), EC 3.6.1.1
   PPi + H2O => 2 H+ + 2 Phosphate  (cytosol)
   Genes: AAA023J06_CDS_1217 or AAA023J06_CDS_1492

D-Alanine metabolism
1. D-AlanineD-Alanine ligase (ADP-forming) (rxn00851_c), EC 6.3.2.4
   ATP + 2 D-Alanine => ADP + Phosphate + H+ + Ala-Ala  (cytosol)
   Genes: AAA023J06_CDS_932